One subsystem of AGORA2 Escherichia coli DEC11C, a genome-scale metabolic model of Escherichia coli DEC11C, version 2.01: 4 reactions and 7 genes.

1. Diphosphomevalonate Decarboxylase, Cytosol
   (R)-5-Diphosphomevalonate + ATP -> ADP + CO2 + Isopentenyl diphosphate + phosphate  (cytosol)
   Genes: WP_000137657.1

2. Isopentenyl-Diphosphate D-Isomerase, EC 5.3.3.2
   Isopentenyl diphosphate <-> Dimethylallyl diphosphate  (cytosol)
   Genes: WP_001192814.1 or BD61_RS09910

3. (2E,6E)-farnesyl-diphosphate diphosphate-lyase(alpha-farnesene-forming)
   Farnesyl diphosphate <-> alpha-Farnesene + Diphosphate  (cytosol)
   Genes: WP_000918470.1 or BD61_RS12765

4. Mevalonate Kinase (ATP) Cytosol
   ATP + (R)-mevalonate -> (R)-5-phosphonatomevalonate(3-) + ADP + H+  (cytosol)
   Genes: WP_001219312.1 or BD61_RS12670

Subsystem: Squalene and cholesterol synthesis